Membrane Metabolism in Mycobacterium tuberculosis H37Rv
Subsystem of iNJ661v_SBML_xml (Fxe/biomodels), a genome-scale metabolic model of Mycobacterium tuberculosis H37Rv. It holds 103 reactions and 47 genes.

reaction | equation | compartment | EC | gene rule | PMID
ALAALAD: D alanine D alanine dipeptidase | D-Alanyl-D-alanine + H2O → 2 D-Alanine | cytoplasm | 3.4.13.22 | dacB1 [Rv3330] | -
ARI: arabinose ribose isomerase | 5-phosphoarabinose-pyrophosphate ⇌ 5-Phospho-alpha-D-ribose-1-diphosphate | cytoplasm | - | - | -
CDAPPA160: CDP Diacylglycerol pyrophostatase n C160 | CDP-1-2-dihexadecanoylglycerol + H2O → CMP + 2 H + 1-2-dihexadecanoyl-sn-glycerol-3-phosphate | cytoplasm | 3.6.1.26 | cdh [Rv2289] | -
CDPPT160: CDP diacylglycerol inositon 3 phosphatidyltransferase | CDP-1-2-dihexadecanoylglycerol + myo-Inositol → CMP + H + phosphatidyl-1D-myo-inositol | cytoplasm | - | pgsA1 [Rv2612c] | -
CHRPL: Chorismate pyruvate lyase | chorismate → 4-Hydroxybenzoate + Pyruvate | cytoplasm | 4.1.3.40 | Rv2949c | -
AACPS11: acyl acyl carrier protein synthetase | 4-Hydroxybenzoate + acyl-carrier-protein + ATP → 4-hydroxybenzoyl-ACP + AMP + Diphosphate | cytoplasm | - | - | -
FASPHDCA: fatty acyl ACP synthase phdca | 4-hydroxybenzoyl-ACP + 24 H + 8 Malonyl-acyl-carrier-protein + 16 Nicotinamide-adenine-dinucleotide-phosphate-reduced → 8 acyl-carrier-protein + 8 CO2 + 8 H2O + 16 Nicotinamide-adenine-dinucleotide-phosphate + phenol-palmitic-acid-ACP | cytoplasm | - | - | -
ARACHTA: transacylase | acyl-carrier-protein + arachidyl-coenzyme-A ⇌ eicosanoyl-ACP + Coenzyme-A | cytoplasm | - | - | -
PREPTHS: phthiocerol precursor synthesis | eicosanoyl-ACP + 14 H + 2 Malonyl-CoA + 2 S-Methylmalonyl-CoA + 10 Nicotinamide-adenine-dinucleotide-phosphate-reduced → 2 CO2 + 4 Coenzyme-A + 5 H2O + 10 Nicotinamide-adenine-dinucleotide-phosphate + phthiocerol-precursor-bound-ACP | cytoplasm | - | ppsA [Rv2931] and ppsB [Rv2932] and ppsC [Rv2933] and ppsD [Rv2934] and ppsE [Rv2935] | -
FACOAL200: fatty acid CoA ligase | Arachidic-acid + ATP + Coenzyme-A ⇌ AMP + arachidyl-coenzyme-A + Diphosphate | cytoplasm | - | fadD23 [Rv3826] or fadD24 [Rv1529] | -
FACOALPHDCA: fatty acid CoA ligase | ATP + Coenzyme-A + phenol-palmitic-acid ⇌ AMP + phenol-palmitic-coenzyme-A + Diphosphate | cytoplasm | - | - | -
FACOALPREPH: fatty acid CoA ligase phthiocerol precursor | ATP + Coenzyme-A + phthiocerol-precursor ⇌ AMP + Diphosphate + phthiocerol-precursor-bound-coenzyme-A | cytoplasm | - | fadD26 [Rv2930] | -
PREPTTA: phthiocerol precursor ACP transacylase | acyl-carrier-protein + phthiocerol-precursor-bound-coenzyme-A ⇌ Coenzyme-A + phthiocerol-precursor-bound-ACP | cytoplasm | - | - | -
PREPHACPH: fatty acyl ACP hydrolase | H2O + phthiocerol-precursor-bound-ACP → acyl-carrier-protein + H + phthiocerol-precursor | cytoplasm | - | tesA [Rv2928] | -
PHTHDLS: phthiodolone synthesis | H + phthiocerol-precursor → CO2 + phthiodolone | cytoplasm | - | - | -
PHTHS: phthiocerol synthesis | S-Adenosyl-L-methionine + Nicotinamide-adenine-dinucleotide-phosphate-reduced + phthiodolone → S-Adenosyl-L-homocysteine + Nicotinamide-adenine-dinucleotide-phosphate + phthiocerol-A | cytoplasm | - | - | -
MCBTS3: carboxymycobactin synthesis | ATP + R-3-Hydroxybutanoate + 2 L-Lysine + 2 Nicotinamide-adenine-dinucleotide-phosphate + 3.5 O2 + Octanoyl-CoA-n-C80CoA + Salicylate + L-Serine → ADP + carboxymycobactin-T-R8-carbon-final-carbon-is-carboxyl-group + CO2 + Coenzyme-A + 5 H2O + 2 H + 2 Nicotinamide-adenine-dinucleotide-phosphate-reduced + Phosphate | cytoplasm | - | mbtG [Rv2378c] and mbtF [Rv2379c] and mbtE [Rv2380c] and mbtD [Rv2381c] and mbtC [Rv2382c] and mbtB [Rv2383c] and mbtA [Rv2384] | -
FAH4: Fatty acid hydroxylase | H + Nicotinamide-adenine-dinucleotide-phosphate-reduced + O2 + octa-methyl-tetracontatricosanoic-acid-C340-8-methyl-branched-carbons → H2O + 10-hydroxy-octa-methyl-tetracontatricosanoic-acid-C340-8-methyl-branched-carbons-1-hydroxylated-carbon + Nicotinamide-adenine-dinucleotide-phosphate | cytoplasm | - | - | -
FASm1601: fatty acid synthase  methyl octadecanoic acid | 3 H + Hexadecanoate-n-C160 + S-Methylmalonyl-CoA + 2 Nicotinamide-adenine-dinucleotide-phosphate-reduced → CO2 + Coenzyme-A + H2O + methyl-octadecanoate + 2 Nicotinamide-adenine-dinucleotide-phosphate | cytoplasm | - | pks17 [Rv1663] and pks8 [Rv1662] | -
FASm1801: fatty acid synthase  dimethyl arachic acid | 3 H + methyl-octadecanoate + S-Methylmalonyl-CoA + 2 Nicotinamide-adenine-dinucleotide-phosphate-reduced → CO2 + Coenzyme-A + di-methyl-arachic-acid + H2O + 2 Nicotinamide-adenine-dinucleotide-phosphate | cytoplasm | - | pks17 [Rv1663] and pks8 [Rv1662] | -
FASm2001: fatty acid synthase  tri methyl behenic acid | di-methyl-arachic-acid + 3 H + S-Methylmalonyl-CoA + 2 Nicotinamide-adenine-dinucleotide-phosphate-reduced → CO2 + Coenzyme-A + H2O + 2 Nicotinamide-adenine-dinucleotide-phosphate + tri-methyl-behenic-acid | cytoplasm | - | pks17 [Rv1663] and pks8 [Rv1662] | -
FASm2201: fatty acid synthase  tri methyl lignoceric acid | 3 H + S-Methylmalonyl-CoA + 2 Nicotinamide-adenine-dinucleotide-phosphate-reduced + tri-methyl-behenic-acid → CO2 + Coenzyme-A + H2O + 2 Nicotinamide-adenine-dinucleotide-phosphate + tri-methyl-lignoceric-acid | cytoplasm | - | mas [Rv2940c] | -
FASm2401: fatty acid synthase  penta methyl hexacosanoic acid | 3 H + S-Methylmalonyl-CoA + 2 Nicotinamide-adenine-dinucleotide-phosphate-reduced + tri-methyl-lignoceric-acid → CO2 + Coenzyme-A + H2O + 2 Nicotinamide-adenine-dinucleotide-phosphate + penta-methyl-hexacosanoate | cytoplasm | - | mas [Rv2940c] | -
FASm2601: fatty acid synthase  hexa methyl octacosanoic acid | 3 H + S-Methylmalonyl-CoA + 2 Nicotinamide-adenine-dinucleotide-phosphate-reduced + penta-methyl-hexacosanoate → CO2 + Coenzyme-A + H2O + hexa-methyl-octacosanoate + 2 Nicotinamide-adenine-dinucleotide-phosphate | cytoplasm | - | mas [Rv2940c] | -
FASm2801: fatty acid synthase  hepta methyl triacontanoic acid | 3 H + hexa-methyl-octacosanoate + S-Methylmalonyl-CoA + 2 Nicotinamide-adenine-dinucleotide-phosphate-reduced → CO2 + Coenzyme-A + H2O + hepta-methyl-triacontanoic-acid-C300-plus-7-methyl-branches + 2 Nicotinamide-adenine-dinucleotide-phosphate | cytoplasm | - | mas [Rv2940c] | -
FASm3001: fatty acid synthase  octa methyl dotriacontanoic acid | 3 H + hepta-methyl-triacontanoic-acid-C300-plus-7-methyl-branches + S-Methylmalonyl-CoA + 2 Nicotinamide-adenine-dinucleotide-phosphate-reduced → CO2 + Coenzyme-A + H2O + 2 Nicotinamide-adenine-dinucleotide-phosphate + octa-methyl-dotriacontanoic-acid-C320-with-7-methyl-branches | cytoplasm | - | mas [Rv2940c] | -
TATS: tetra acyl trehalose synthesis | 4 H + Hexadecanoate-n-C160 + hepta-methyl-triacontanoic-acid-C300-plus-7-methyl-branches + 2 octa-methyl-tetracontatricosanoic-acid-C340-8-methyl-branched-carbons + Trehalose → 4 H2O + tetra-acyl-trehalose | cytoplasm | - | - | -
TATSO: tetra acyl trehalose sulfate sulfolipid 1 synthesis | 4 H + Hexadecanoate-n-C160 + hepta-methyl-triacontanoic-acid-C300-plus-7-methyl-branches + 2 octa-methyl-tetracontatricosanoic-acid-C340-8-methyl-branched-carbons + trehalose-2-sulfate → 4 H2O + sulfonated-tetra-acyl-trehalose | cytoplasm | - | - | -
FASm180: fatty acid synthase  tuberculostearic acid | 15 H + 4 Malonyl-CoA + S-Methylmalonyl-CoA + 10 Nicotinamide-adenine-dinucleotide-phosphate-reduced + octanoate-n-C80 → 5 CO2 + 5 Coenzyme-A + 5 H2O + 10-methylstearic-acid + 10 Nicotinamide-adenine-dinucleotide-phosphate | cytoplasm | - | pks17 [Rv1663] and pks8 [Rv1662] | -
FASm2002: fatty acid synthase  methyl arachidic acid | 3 H + S-Methylmalonyl-CoA + 2 Nicotinamide-adenine-dinucleotide-phosphate-reduced + octadecanoate-n-C180 → CO2 + Coenzyme-A + H2O + methyl-arachidic-acid + 2 Nicotinamide-adenine-dinucleotide-phosphate | cytoplasm | - | pks17 [Rv1663] and pks8 [Rv1662] | -
FASm2202: fatty acid synthase  di methyl behenic acid | 3 H + methyl-arachidic-acid + S-Methylmalonyl-CoA + 2 Nicotinamide-adenine-dinucleotide-phosphate-reduced → CO2 + Coenzyme-A + di-methyl-behenic-acid + H2O + 2 Nicotinamide-adenine-dinucleotide-phosphate | cytoplasm | - | mas [Rv2940c] | -
FASm2402: fatty acid synthase  tri methyl lignoceric acid | di-methyl-behenic-acid + 3 H + S-Methylmalonyl-CoA + 2 Nicotinamide-adenine-dinucleotide-phosphate-reduced → CO2 + Coenzyme-A + H2O + 2 Nicotinamide-adenine-dinucleotide-phosphate + tri-methyl-lignoceric-acid | cytoplasm | - | mas [Rv2940c] | -
FASm2602: fatty acid synthase  tetra methyl hexacosanoic acid | 3 H + S-Methylmalonyl-CoA + 2 Nicotinamide-adenine-dinucleotide-phosphate-reduced + tri-methyl-lignoceric-acid → CO2 + Coenzyme-A + H2O + 2 Nicotinamide-adenine-dinucleotide-phosphate + tetra-methyl-hexacosanoate | cytoplasm | - | mas [Rv2940c] | -
FASm2802: fatty acid synthase  penta methyl octacosanoic acid | 3 H + S-Methylmalonyl-CoA + 2 Nicotinamide-adenine-dinucleotide-phosphate-reduced + tetra-methyl-hexacosanoate → CO2 + Coenzyme-A + H2O + 2 Nicotinamide-adenine-dinucleotide-phosphate + penta-methyl-octacosanoate | cytoplasm | - | mas [Rv2940c] | -
FASm300: fatty acid synthase  hexa methyl triacontanoic acid | 3 H + S-Methylmalonyl-CoA + 2 Nicotinamide-adenine-dinucleotide-phosphate-reduced + penta-methyl-octacosanoate → CO2 + Coenzyme-A + H2O + hexa-methyl-triacontanoic-acid-C300-plus-6-methyl-branches + 2 Nicotinamide-adenine-dinucleotide-phosphate | cytoplasm | - | mas [Rv2940c] | -
FASm320: fatty acid synthase  hepta methyl dotriacontanoic acid | 3 H + hexa-methyl-triacontanoic-acid-C300-plus-6-methyl-branches + S-Methylmalonyl-CoA + 2 Nicotinamide-adenine-dinucleotide-phosphate-reduced → CO2 + Coenzyme-A + H2O + hepta-methyl-dotriacontanoic-acid-7-methyl-branches + 2 Nicotinamide-adenine-dinucleotide-phosphate | cytoplasm | - | mas [Rv2940c] | -
FASm340: fatty acid synthase  octa methyl tetracontatricosanoic acid | 3 H + hepta-methyl-dotriacontanoic-acid-7-methyl-branches + S-Methylmalonyl-CoA + 2 Nicotinamide-adenine-dinucleotide-phosphate-reduced → CO2 + Coenzyme-A + H2O + 2 Nicotinamide-adenine-dinucleotide-phosphate + octa-methyl-tetracontatricosanoic-acid-C340-8-methyl-branched-carbons | cytoplasm | - | mas [Rv2940c] | -
PATS: penta acyl trehalose synthesis | 5 H + octadecanoate-n-C180 + 4 tri-methyl-lignoceric-acid + Trehalose → 5 H2O + penta-acyl-trehalose | cytoplasm | - | - | -
TRIATS: tri acyl trehalose sulfonation | 3 H + 2 octadecanoate-n-C180 + tri-methyl-lignoceric-acid + Trehalose → 3 H2O + tri-acyl-trehalose | cytoplasm | - | - | -
FASm220: fatty acid synthase  methyl behenic acid | Arachidic-acid + 3 H + S-Methylmalonyl-CoA + 2 Nicotinamide-adenine-dinucleotide-phosphate-reduced → CO2 + Coenzyme-A + H2O + methyl-behenic-acid + 2 Nicotinamide-adenine-dinucleotide-phosphate | cytoplasm | - | mas [Rv2940c] | -
FASm240: fatty acid synthase  di methyl lignoceric acid | 3 H + methyl-behenic-acid + S-Methylmalonyl-CoA + 2 Nicotinamide-adenine-dinucleotide-phosphate-reduced → CO2 + Coenzyme-A + dimethyl-lignoceric-acid + H2O + 2 Nicotinamide-adenine-dinucleotide-phosphate | cytoplasm | - | mas [Rv2940c] | -
FASm260: fatty acid synthase  tri methyl cerotic acid | dimethyl-lignoceric-acid + 3 H + S-Methylmalonyl-CoA + 2 Nicotinamide-adenine-dinucleotide-phosphate-reduced → CO2 + Coenzyme-A + H2O + 2 Nicotinamide-adenine-dinucleotide-phosphate + tri-methyl-hexacosanoate | cytoplasm | - | mas [Rv2940c] | -
FASm280: fatty acid synthase  tetra methyl octacosanoic acid | 3 H + S-Methylmalonyl-CoA + 2 Nicotinamide-adenine-dinucleotide-phosphate-reduced + tri-methyl-hexacosanoate → CO2 + Coenzyme-A + H2O + 2 Nicotinamide-adenine-dinucleotide-phosphate + tetra-methyl-octacosanoate | cytoplasm | - | mas [Rv2940c] | -
PDIMAS: PDIM A synthesis Mycobacterium Tuberculosis | 2 H + phthiocerol-A + 2 tetra-methyl-octacosanoate → 2 H2O + phthiocerol-dimycocerosate-A-Mtb | cytoplasm | - | fadD28 [Rv2941] | -
PPDIMAS: PPDIM synthesis Mycobacterium Tuberculosis | 2 H + phenolphtiocerol + 2 tetra-methyl-octacosanoate → 2 H2O + phenol-phthiocerol-dimycocerosate-Mtb | cytoplasm | - | fadD28 [Rv2941] | -
RPPDIMAS: rhamnose phenol phthiocerol dimycocerosate synthesis | dTDP-L-rhamnose + phenol-phthiocerol-dimycocerosate-Mtb → dTDP + H + rhamnose-phenol-phthiocerol-dimycocerosate-Mtb | cytoplasm | - | Rv2962c | -
RRPPDIMAS: rhamnose rhamnose phenol phthiocerol dimycocerosate synthesis | dTDP-L-rhamnose + rhamnose-phenol-phthiocerol-dimycocerosate-Mtb → dTDP + H + rhamnose-rhamnose-phenol-phthiocerol-dimycocerosate-Mtb | cytoplasm | - | Rv2958c | -
FRRPPDIMAS: fucose rhamnose rhamnose phenol phthiocerol dimycocerosate synthesis | GDP-L-fucose + rhamnose-rhamnose-phenol-phthiocerol-dimycocerosate-Mtb → fucose-rhamnose-rhamnose-phenol-phthiocerol-dimycocerosate-Mtb + GDP + H | cytoplasm | - | Rv2957 | -
PGLS: methoxy fucose rhamnose rhamnose phenol phthiocerol dimycocerosate synthesis | 4 S-Adenosyl-L-methionine + fucose-rhamnose-rhamnose-phenol-phthiocerol-dimycocerosate-Mtb → 4 S-Adenosyl-L-homocysteine + 4 H + phenolic-glycolipid-Mtb | cytoplasm | - | - | -
PHTHS2: phenolphthiocerol synthesis | S-Adenosyl-L-methionine + Nicotinamide-adenine-dinucleotide-phosphate-reduced + phenolic-phthiodiolone → S-Adenosyl-L-homocysteine + Nicotinamide-adenine-dinucleotide-phosphate + phenolphtiocerol | cytoplasm | - | - | -
PREPTHS2: phenolic phthiocerol precursor synthesis | 14 H + 2 Malonyl-CoA + 2 S-Methylmalonyl-CoA + 10 Nicotinamide-adenine-dinucleotide-phosphate-reduced + phenol-palmitic-acid-ACP → 2 CO2 + 4 Coenzyme-A + 5 H2O + 10 Nicotinamide-adenine-dinucleotide-phosphate + phenolic-phthiocerol-precursor-bound-ACP | cytoplasm | - | ppsA [Rv2931] and ppsB [Rv2932] and ppsC [Rv2933] and ppsD [Rv2934] and ppsE [Rv2935] | -
PREPPACPH: fatty acyl ACP hydrolase | H2O + phenolic-phthiocerol-precursor-bound-ACP → acyl-carrier-protein + H + phenolic-phthiocerol-precursor | cytoplasm | - | tesA [Rv2928] | -
PHTHDLS2: phenolphthiodolone synthesis | H + phenolic-phthiocerol-precursor → CO2 + phenolic-phthiodiolone | cytoplasm | - | - | -
UAMRH: UDP MurNAc Hydroxylase | H + Nicotinamide-adenine-dinucleotide-phosphate-reduced + O2 + UDP-N-acetylmuramate → H2O + Nicotinamide-adenine-dinucleotide-phosphate + UDP-N-glycolylmuramate | cytoplasm | - | Rv3818 | -
GGLUCT2: gamma glutamylcyclotransferase | 5-L-Glutamyl-L-alanine → 5-Oxoproline + L-Alanine | cytoplasm | - | - | -
GMT2: gdp mannosyl phosphate transferase | 3 GDP-D-mannose + hexa-arabinofuranoside → 3 GDP + 3 H + mannose-capped-hexa-arabinofuranoside | cytoplasm | - | ppm1 [Rv2051c] | -
ARABF: arabinan complex formation M tb | 12 D-Arabinose + 8 mannose-capped-hexa-arabinofuranoside + 12 tetra-arabinofuranoside → arabinan-complex-Mtb + 32 H2O | cytoplasm | - | - | -
AFE: arabinofuranosyl extension M tb | arabinofuranose-galactofuranosyl-30-rhamanosyl-N-acetylglucosamyl-undecaprenyl-diphosphate-M-tb + arabinan-complex-Mtb → arabinan-arabinofuranose-galactofuranosyl-30-rhamanosyl-N-acetylglucosamyl-undecaprenyl-diphosphate-M-tb + H2O | cytoplasm | - | embC [Rv3793] and embA [Rv3794] and embB [Rv3795] | -
O16RHAT: rhamnosyltransferase LPS O16 antigen biosynthesis | dTDP-L-rhamnose + Undecaprenyl-diphospho-N-acetyl-glucosamine → dTDP + H + rhamanosyl-N-acetylglucosamyl-undecaprenyl-diphosphate | cytoplasm | - | wbbL1 [Rv3265c] | -
GALFT: galactofuranose transferse M tb | H2O + rhamanosyl-N-acetylglucosamyl-undecaprenyl-diphosphate + 30 UDP-D-galacto-1-4-furanose → galactofuranosyl-30-rhamanosyl-N-acetylglucosamyl-undecaprenyl-diphosphate-M-tb + 30 H + 30 UDP | cytoplasm | - | glfT2 [Rv3808c] | -
AFTA: arabinofuranosyl transferase M tb | decaprenylphosphoryl-beta-D-arabinofuranose + galactofuranosyl-30-rhamanosyl-N-acetylglucosamyl-undecaprenyl-diphosphate-M-tb → arabinofuranose-galactofuranosyl-30-rhamanosyl-N-acetylglucosamyl-undecaprenyl-diphosphate-M-tb + E-E-E-E-E-E-E-Z-Z-decaprenyl-phosphate | cytoplasm | - | aftA [Rv3792] | -
DCPT2: phosphoribose transferase undecaprenyl phosphate | 5-phosphoarabinose-pyrophosphate + E-E-E-E-E-E-E-Z-Z-decaprenyl-phosphate → decaprenylphosphoryl-beta-D-5-phosphoarabinofuranose + Diphosphate | cytoplasm | - | - | -
DCPDPP2: decaprenylphosphoryl arabinose phosphate dephosphatase | decaprenylphosphoryl-beta-D-5-phosphoarabinofuranose + H2O → decaprenylphosphoryl-beta-D-arabinofuranose + Phosphate | cytoplasm | - | - | -
GMT1: gdp mannosyl phosphate transferase | E-E-E-E-E-E-E-Z-Z-decaprenyl-phosphate + GDP-D-mannose → E-E-E-E-E-E-E-Z-Z-decaprenyl-mannose-phosphate + GDP | cytoplasm | - | ppm1 [Rv2051c] | -
G16MTM4: Glycolipid 16 alpha D mannosyltransferase | acyl-phosphatidylinositol-mannoside-di-mannose-tuberculosis + E-E-E-E-E-E-E-Z-Z-decaprenyl-mannose-phosphate → acyl-phosphatidylinositol-mannoside-tri-mannose-tuberculosis + E-E-E-E-E-E-E-Z-Z-decaprenyl-phosphate + H | cytoplasm | - | - | -
G16MTM5: Glycolipid 16 alpha D mannosyltransferase | acyl-phosphatidylinositol-mannoside-tri-mannose-tuberculosis + E-E-E-E-E-E-E-Z-Z-decaprenyl-mannose-phosphate → acyl-phosphatidylinositol-mannoside-tetra-mannose-tuberculosis + E-E-E-E-E-E-E-Z-Z-decaprenyl-phosphate + H | cytoplasm | - | - | -
PGPP160: phosphatidylglycerol phosphate phosphatase n C160 | H2O + Phosphatidylglycerophosphate-dihexadecanoyl-n-C160 → Phosphatidylglycerol-dihexadecanoyl-n-C160 + Phosphate | cytoplasm | 3.1.3.27 | - | -
SALCS: salicylate synthase | chorismate → Pyruvate + Salicylate | cytoplasm | - | mbtI [Rv2386c] | -
MCBTS: mycobactin synthesis | ATP + R-3-Hydroxybutanoate + H + 2 L-Lysine + 2 O2 + Octadecenoyl-CoA-n-C181CoA + Salicylate + L-Threonine → ADP + CO2 + Coenzyme-A + 5 H2O + mycobactin-S + Phosphate | cytoplasm | - | mbtG [Rv2378c] and mbtF [Rv2379c] and mbtE [Rv2380c] and mbtD [Rv2381c] and mbtC [Rv2382c] and mbtB [Rv2383c] and mbtA [Rv2384] | -
MCBTS2: mycobactin synthesis | ATP + R-3-Hydroxybutanoate + H + 2 L-Lysine + 2 O2 + Octadecenoyl-CoA-n-C181CoA + Salicylate + L-Serine → ADP + CO2 + Coenzyme-A + 5 H2O + mycobactin-T + Phosphate | cytoplasm | - | mbtG [Rv2378c] and mbtF [Rv2379c] and mbtE [Rv2380c] and mbtD [Rv2381c] and mbtC [Rv2382c] and mbtB [Rv2383c] and mbtA [Rv2384] | -
TRE6PS: alpha alpha trehalose phosphate synthase UDP forming | D-Glucose-6-phosphate + UDPglucose → H + alpha-alpha-Trehalose-6-phosphate + UDP | cytoplasm | 2.4.1.15 | otsA [Rv3490] | -
TRE6PP: trehalose phosphatase | H2O + alpha-alpha-Trehalose-6-phosphate → Phosphate + Trehalose | cytoplasm | 3.1.3.12 | otsB1 [Rv2006] and otsB2 [Rv3372] | -
TDMS1: trehalose dimycolate synthesis | 2 H + methoxy-mycolate-2-cyclopropanated-rings + mycolate-2-cyclopropanated-rings + Trehalose → 2 H2O + trehalose-dimycolate-alpha-mycolate-methoxymycolate | cytoplasm | - | - | -
TMHAS1: trehalose dimycolate synthesis | trehalose-dimycolate-alpha-mycolate-methoxymycolate + trehalose-dimycolate-alpha-mycolate-methoxymycolate + Trehalose → 2 H2O + tetramycolyl-hexaarabinoside-tdm1-tdm2-tre-Mtb | cytoplasm | - | - | -
TMHAS2: trehalose dimycolate synthesis | trehalose-dimycolate-alpha-mycolate-methoxymycolate + trehalose-dimycolate-alpha-mycolate-ketomycolate + Trehalose → 2 H2O + tetramycolyl-hexaarabinoside-tdm1-tdm3-tre-Mtb | cytoplasm | - | - | -
TMHAS3: trehalose dimycolate synthesis | trehalose-dimycolate-alpha-mycolate-methoxymycolate + trehalose-dimycolate-alpha-mycolate-methoxymycolate + Trehalose → 2 H2O + tetramycolyl-hexaarabinoside-tdm1-tdm4-tre-Mtb | cytoplasm | - | - | -
TDMS2: trehalose dimycolate synthesis | 2 H + methoxy-mycolate-1-cyclopropanated-ring + mycolate-2-cyclopropanated-rings + Trehalose → 2 H2O + trehalose-dimycolate-alpha-mycolate-methoxymycolate | cytoplasm | - | - | -
TMHAS4: trehalose dimycolate synthesis | trehalose-dimycolate-alpha-mycolate-methoxymycolate + trehalose-dimycolate-alpha-mycolate-ketomycolate + Trehalose → 2 H2O + tetramycolyl-hexaarabinoside-tdm2-tdm3-tre-Mtb | cytoplasm | - | - | -
TMHAS5: trehalose dimycolate synthesis | trehalose-dimycolate-alpha-mycolate-methoxymycolate + trehalose-dimycolate-alpha-mycolate-methoxymycolate + Trehalose → 2 H2O + tetramycolyl-hexaarabinoside-tdm2-tdm4-tre-Mtb | cytoplasm | - | - | -
TDMS3: trehalose dimycolate synthesis | 2 H + keto-mycolate-1-cyclopropanated-rings + mycolate-2-cyclopropanated-rings + Trehalose → 2 H2O + trehalose-dimycolate-alpha-mycolate-ketomycolate | cytoplasm | - | - | -
TMHAS6: trehalose dimycolate synthesis | trehalose-dimycolate-alpha-mycolate-ketomycolate + trehalose-dimycolate-alpha-mycolate-methoxymycolate + Trehalose → 2 H2O + tetramycolyl-hexaarabinoside-tdm3-tdm4-tre-Mtb | cytoplasm | - | - | -
TDMS4: trehalose dimycolate synthesis | 2 H + keto-mycolate-2-cyclopropanated-rings + mycolate-2-cyclopropanated-rings + Trehalose → 2 H2O + trehalose-dimycolate-alpha-mycolate-methoxymycolate | cytoplasm | - | - | -
TRESULT: trehalose sulfotransferase | 3-Phosphoadenylyl-sulfate + Trehalose → H + Adenosine-3-5-bisphosphate + trehalose-2-sulfate | cytoplasm | 2.8.2.37 | Rv1373 or Rv0295c | -
CDAPPA160190: CDP Diacylglycerol pyrophostatase C160 C190 | cdp-diacylglycerol-C160-C190 + H2O → CMP + 2 H + 1-2-sn-glycerol-3-phosphate | cytoplasm | - | cdh [Rv2289] | -
DASYN160190: CDP diacylglycerol synthetase C160 C190 | CTP + H + 1-2-sn-glycerol-3-phosphate → cdp-diacylglycerol-C160-C190 + Diphosphate | cytoplasm | - | cdsA [Rv2881c] | -
CDPPT160190: CDP diacylglycerol inositon 3 phosphatidyltransferase | cdp-diacylglycerol-C160-C190 + myo-Inositol → CMP + H + phosphatidyl-1D-myo-inositol-C160-C190 | cytoplasm | - | pgsA1 [Rv2612c] | -
G16MTM1: Glycolipid 1 6 alpha D mannosyltransferase | GDP-D-mannose + phosphatidyl-1D-myo-inositol-C160-C190 → phosphatidylinositol-mannoside-tuberculosis + GDP + H | cytoplasm | - | pimA [Rv2610c] | -
G16MTM6: Glycolipid 16 alpha D mannosyltransferase | phosphatidylinositol-mannoside-tuberculosis + GDP-D-mannose → phosphatidylinositol-mannoside-di-mannose-tuberculosis + GDP + H | cytoplasm | - | - | -
G16MTM7: Glycolipid 16 alpha D mannosyltransferase | phosphatidylinositol-mannoside-di-mannose-tuberculosis + GDP-D-mannose → phosphatidylinositol-mannoside-tri-mannose-tuberculosis + GDP + H | cytoplasm | - | - | -
G16MTM8: Glycolipid 16 alpha D mannosyltransferase | phosphatidylinositol-mannoside-tri-mannose-tuberculosis + GDP-D-mannose → phosphatidylinositol-mannoside-tetra-mannose-tuberculosis + GDP + H | cytoplasm | - | - | -
G16MTM9: Glycolipid 16 alpha D mannosyltransferase | phosphatidylinositol-mannoside-tetra-mannose-tuberculosis + GDP-D-mannose → phosphatidylinositol-mannoside-penta-mannose-tuberculosis + GDP + H | cytoplasm | - | - | -
G16MTM10: Glycolipid 16 alpha D mannosyltransferase | phosphatidylinositol-mannoside-penta-mannose-tuberculosis + GDP-D-mannose → phosphatidylinositol-mannoside-hexa-mannose-tuberculosis + GDP + H | cytoplasm | - | - | -
MANAT2: mannosyl acyl transferase | phosphatidylinositol-mannoside-di-mannose-tuberculosis + Palmitoyl-CoA-n-C160CoA → acyl-phosphatidylinositol-mannoside-di-mannose-tuberculosis + Coenzyme-A | cytoplasm | - | Rv2611c | -
MANAT3: mannosyl acyl transferase | acyl-phosphatidylinositol-mannoside-di-mannose-tuberculosis + Palmitoyl-CoA-n-C160CoA → di-acyl-phosphatidylinositol-mannoside-di-mannose-tuberculosis + Coenzyme-A | cytoplasm | - | - | -
MANAT1: mannosyl acyl transferase | phosphatidylinositol-mannoside-tuberculosis + Palmitoyl-CoA-n-C160CoA → acyl-phosphatidylinositol-mannoside-tuberculosis + Coenzyme-A | cytoplasm | - | Rv2611c | -
G16MTM2: Glycolipid 16 alpha D mannosyltransferase | acyl-phosphatidylinositol-mannoside-tuberculosis + GDP-D-mannose → acyl-phosphatidylinositol-mannoside-di-mannose-tuberculosis + GDP + H | cytoplasm | - | mgtA [Rv0557] | -
PGSA160190: Phosphatidylglycerol synthase C160 C190 | cdp-diacylglycerol-C160-C190 + Glycerol-3-phosphate → CMP + H + Phosphatidylglycerophosphate-hexadecanoyl-tuberculostearoyl-C160-C190 | cytoplasm | - | pgsA3 [Rv2746c] or pgsA2 [Rv1822] | -
PGPP160190: phosphatidylglycerol phosphate phosphatase C160 C190 | H2O + Phosphatidylglycerophosphate-hexadecanoyl-tuberculostearoyl-C160-C190 → Phosphatidylglycerol-hexadecanoyl-methylstearoyl + Phosphate | cytoplasm | - | - | -
CLPNS160190: cardiolipin synthase C160 C190 tuberculosis | 2 Phosphatidylglycerol-hexadecanoyl-methylstearoyl ⇌ cardiolipin-dihexadecanoyl-dimethylstearoyl + Glycerol | cytoplasm | - | - | -
CDAPPA190: CDP Diacylglycerol pyrophostatase C190 | cdp-diacylglycerol-C190-C190 + H2O → CMP + 2 H + 1-2-sn-glycerol-3-phosphate | cytoplasm | - | cdh [Rv2289] | -
DASYN190190: CDP diacylglycerol synthetase C190 C190 | CTP + H + 1-2-sn-glycerol-3-phosphate → cdp-diacylglycerol-C190-C190 + Diphosphate | cytoplasm | - | cdsA [Rv2881c] | -
PGSA190: Phosphatidylglycerol synthase C190 | cdp-diacylglycerol-C190-C190 + Glycerol-3-phosphate → CMP + H + Phosphatidylglycerophosphate-dituberculostearoyl-C190 | cytoplasm | - | pgsA3 [Rv2746c] or pgsA2 [Rv1822] | -
PGPP190: phosphatidylglycerol phosphate phosphatase C190 | H2O + Phosphatidylglycerophosphate-dituberculostearoyl-C190 → Phosphatidylglycerol-dimethylstearoyl-C190 + Phosphate | cytoplasm | - | - | -